temp_beforeGIMME (diCenzo-Lab/011_2023_Soybean_FBA): Reactions with no subsystem (part 14 of 17)
Organism: an organism or community that the file does not name
2411 reactions and 8792 genes.

- Root_CIS-ACONITATE + Root_WATER → Root_THREO-DS-ISO-CITRATE in the mitochondrion. Root_R_ACONITATEHYDR-RXN_m, encoded by Root_GN7V-52038 or Root_GN7V-58050 or Root_GN7V-56776 or Root_GN7V-60027 or Root_GN7V-42623 or Root_GN7V-55513 or Root_GN7V-65505 or Root_GN7V-65581 or Root_GN7V-66543 or Root_GN7V-66916 or Root_GN7V-46281 or Root_GN7V-54208 or Root_GN7V-56050 or Root_GN7V-58920.
- Root_NAD + Root_THREO-DS-ISO-CITRATE → Root_2-KETOGLUTARATE + Root_CARBON-DIOXIDE + Root_NADH in the mitochondrion. Root_R_ISOCITRATE-DEHYDROGENASE-NAD+-RXN_m, encoded by Root_GN7V-46777 or Root_GN7V-50461 or Root_GN7V-50577 or Root_GN7V-53572 or Root_GN7V-59720 or Root_GN7V-63534.
- Root_2-KETOGLUTARATE + Root_L-ASPARTATE ⇌ Root_GLT + Root_OXALACETIC_ACID in the mitochondrion. Root_R_ASPAMINOTRANS-RXN_m, encoded by Root_GN7V-55492 or Root_GN7V-63780 or Root_GN7V-48344 or Root_GN7V-50509 or Root_GN7V-62172 or Root_GN7V-48800 or Root_GN7V-43846 or Root_GN7V-49869 or Root_GN7V-49377 or Root_GN7V-47897 or Root_GN7V-47759 or Root_GN7V-47635 or Root_GN7V-61625 or Root_GN7V-50050 or Root_GN7V-42854 or Root_GN7V-64674.
- Root_2-KETOGLUTARATE + Root_LEU ⇌ Root_2K-4CH3-PENTANOATE + Root_GLT in the mitochondrion. Root_R_BRANCHED-CHAINAMINOTRANSFERLEU-RXN_m, encoded by Root_GN7V-58225 or Root_GN7V-60402 or Root_GN7V-44799 or Root_GN7V-49177 or Root_GN7V-55037 or Root_GN7V-52377 or Root_GN7V-50553 or Root_GN7V-55183 or Root_GN7V-60034 or Root_GN7V-64082 or Root_GN7V-42853 or Root_GN7V-66781 or Root_GN7V-55135 or Root_GN7V-61045.
- Root_2K-4CH3-PENTANOATE + Root_CO-A + Root_NAD → Root_CARBON-DIOXIDE + Root_ISOVALERYL-COA + Root_NADH in the mitochondrion. Root_R_2KETO-4METHYL-PENTANOATE-DEHYDROG-RXN_m, encoded by Root_GN7V-45148 or Root_GN7V-60634 or Root_GN7V-54381 or Root_GN7V-47835 or Root_GN7V-59495 or Root_GN7V-53108.
- Root_ETF-Oxidized + Root_ISOVALERYL-COA + Root_PROTON → Root_3-METHYL-CROTONYL-COA + Root_ETF-Reduced in the mitochondrion. Root_R_RXN0-2301_m, encoded by Root_GN7V-51206 or Root_GN7V-41755.
- Root_3-METHYL-CROTONYL-COA + Root_ATP + Root_HCO3 → Root_ADP + Root_PROTON + Root_Pi + Root_TRANS-3-METHYL-GLUTACONYL-COA in the mitochondrion. Root_R_METHYLCROTONYL-COA-CARBOXYLASE-RXN_m, encoded by Root_GN7V-56179 or Root_GN7V-56544 or Root_GN7V-58981 or Root_GN7V-60185.
- 3 Root_ADP + 3 Root_Pi + 10 Root_Pumped-PROTON → 3 Root_ATP + 7 Root_PROTON + 3 Root_WATER in the mitochondrion. Root_R_Mitochondrial_ATP_Synthase_m, no gene assigned.
- Root_AMP + Root_ATP → 2 Root_ADP in the mitochondrion. Root_R_ADENYL-KIN-RXN_m, encoded by Root_GN7V-66511 or Root_GN7V-42186 or Root_GN7V-42576 or Root_GN7V-43034 or Root_GN7V-43101 or Root_GN7V-43222 or Root_GN7V-45076 or Root_GN7V-46322 or Root_GN7V-46627 or Root_GN7V-47378 or Root_GN7V-47649 or Root_GN7V-47889 or Root_GN7V-56104 or Root_GN7V-58443 or Root_GN7V-58456 or Root_GN7V-60018 or Root_GN7V-62314 or Root_GN7V-63430 or Root_GN7V-63706 or Root_GN7V-64152.
- Root_ATP + Root_CO-A + Root_SUC ⇌ Root_ADP + Root_Pi + Root_SUC-COA in the mitochondrion. Root_R_SUCCCOASYN-RXN_m, encoded by Root_GN7V-46446 or Root_GN7V-46353 or Root_GN7V-63451 or Root_GN7V-42688 or Root_GN7V-64990 or Root_GN7V-66676.
- Root_PPI + Root_PROTON + Root_WATER ⇌ 2 Root_Pi + 2 Root_Pumped-PROTON in the mitochondrion. Root_R_H+_PPiase_m, no gene assigned.
- Root_7-8-DIHYDROPTEROATE + Root_ATP + Root_GLT → Root_ADP + Root_DIHYDROFOLATE + Root_PROTON + Root_Pi in the mitochondrion. Root_R_DIHYDROFOLATESYNTH-RXN_m, encoded by Root_GN7V-48616 or Root_GN7V-53851.
- 2 Root_Cytochromes-C-Oxidized + 2 Root_PROTON + Root_Ubiquinols → 2 Root_Cytochromes-C-Reduced + 4 Root_Pumped-PROTON + Root_Ubiquinones in the mitochondrion. Root_R_1.10.2.2-RXN_m, encoded by Root_GN7V-62533 or Root_GN7V-58054 or Root_GN7V-56641 or Root_GN7V-50242 or Root_GN7V-58854 or Root_GN7V-58656 or Root_GN7V-65609.
- 4 Root_Cytochromes-C-Reduced + Root_OXYGEN-MOLECULE + 8 Root_PROTON → 4 Root_Cytochromes-C-Oxidized + 4 Root_Pumped-PROTON + 2 Root_WATER in the mitochondrion. Root_R_CYTOCHROME-C-OXIDASE-RXN_m, encoded by Root_GN7V-64745 or Root_GN7V-64942 or Root_GN7V-65492 or Root_GN7V-66112 or Root_GN7V-66335 or Root_GN7V-66408 or Root_GN7V-67132 or Root_GN7V-40494 or Root_GN7V-43583 or Root_GN7V-44134 or Root_GN7V-48949 or Root_GN7V-52361 or Root_GN7V-55853 or Root_GN7V-57584 or Root_GN7V-58965 or Root_GN7V-61741.
- Root_CPD-330 + 2 Root_Cytochromes-C-Oxidized → Root_ASCORBATE + 2 Root_Cytochromes-C-Reduced + 3 Root_PROTON in the mitochondrion. Root_R_GALACTONOLACTONE-DEHYDROGENASE-RXN_m, encoded by Root_GN7V-51519 or Root_GN7V-60364.
- Root_FAD + Root_GLUTARYL-COA + Root_PROTON → Root_FADH2 + Root_GLUTACONYL-COA in the mitochondrion. Root_R_GLUTARYL-COA-DEHYDROG-RXN_m, no gene assigned.
- Root_FADH2 + Root_Ubiquinones → Root_FAD + Root_PROTON + Root_Ubiquinols in the mitochondrion. Root_R_FAD_reg_m, no gene assigned.
- Root_MAL + Root_NAD ⇌ Root_NADH + Root_OXALACETIC_ACID + Root_PROTON in the mitochondrion. Root_R_MALATE-DEH-RXN_m, encoded by Root_GN7V-64411 or Root_GN7V-63744 or Root_GN7V-62670 or Root_GN7V-61234 or Root_GN7V-60222 or Root_GN7V-58493 or Root_GN7V-55246 or Root_GN7V-52413 or Root_GN7V-51674 or Root_GN7V-43584 or Root_GN7V-43515 or Root_GN7V-41749 or Root_GN7V-41749 or Root_GN7V-43515 or Root_GN7V-43584 or Root_GN7V-51674 or Root_GN7V-52413 or Root_GN7V-55246 or Root_GN7V-58493 or Root_GN7V-60222 or Root_GN7V-61234 or Root_GN7V-62670 or Root_GN7V-63744 or Root_GN7V-64411.
- Root_NADH + 5 Root_PROTON + Root_Ubiquinones → Root_NAD + 4 Root_Pumped-PROTON + Root_Ubiquinols in the mitochondrion. Root_R_NADH-DEHYDROG-A-RXN_m, encoded by Root_GN7V-61469 or Root_GN7V-43324 or Root_GN7V-51945 or Root_GN7V-53195 or Root_GN7V-51519 or Root_GN7V-60364 or Root_GN7V-64605 or Root_GN7V-64651 or Root_GN7V-64700 or Root_GN7V-64736 or Root_GN7V-64766 or Root_GN7V-64956 or Root_GN7V-65924 or Root_GN7V-66134 or Root_GN7V-66148 or Root_GN7V-66244 or Root_GN7V-66433 or Root_GN7V-66604 or Root_GN7V-66760 or Root_GN7V-66990 or Root_GN7V-67019 or Root_GN7V-67251 or Root_GN7V-41811 or Root_GN7V-41976 or Root_GN7V-42149 or Root_GN7V-42166 or Root_GN7V-42450 or Root_GN7V-42641 or Root_GN7V-42824 or Root_GN7V-42862 or Root_GN7V-43091 or Root_GN7V-43140 or Root_GN7V-44101 or Root_GN7V-44337 or Root_GN7V-44580 or Root_GN7V-44741 or Root_GN7V-44991 or Root_GN7V-45258 or Root_GN7V-45525 or Root_GN7V-45899 or Root_GN7V-46053 or Root_GN7V-46084 or Root_GN7V-46600 or Root_GN7V-47457 or Root_GN7V-47583 or Root_GN7V-48293 or Root_GN7V-48671 or Root_GN7V-50341 or Root_GN7V-51214 or Root_GN7V-51373 or Root_GN7V-52547 or Root_GN7V-52715 or Root_GN7V-52918 or Root_GN7V-53909 or Root_GN7V-53974 or Root_GN7V-54144 or Root_GN7V-55921 or Root_GN7V-56269 or Root_GN7V-56512 or Root_GN7V-56885 or Root_GN7V-57916 or Root_GN7V-57946 or Root_GN7V-58072 or Root_GN7V-58407 or Root_GN7V-58677 or Root_GN7V-59238 or Root_GN7V-59241 or Root_GN7V-60934 or Root_GN7V-60939 or Root_GN7V-60949 or Root_GN7V-61421 or Root_GN7V-62106 or Root_GN7V-62157 or Root_GN7V-62370 or Root_GN7V-62485 or Root_GN7V-62486 or Root_GN7V-62658 or Root_GN7V-62792 or Root_GN7V-63210 or Root_GN7V-63566 or Root_GN7V-63732 or Root_GN7V-63803 or Root_GN7V-64124 or Root_GN7V-64210.
- Root_2K-ADIPATE + Root_CO-A + Root_NAD → Root_CARBON-DIOXIDE + Root_GLUTARYL-COA + Root_NADH in the mitochondrion. Root_R_2-KETO-ADIPATE-DEHYDROG-RXN_m, no gene assigned.
- Root_NADH + Root_PROTON + Root_Ubiquinones → Root_NAD + Root_Ubiquinols in the mitochondrion. Root_R_RXN0-5330-(NAD)_m, encoded by Root_GN7V-58428 or Root_GN7V-45650 or Root_GN7V-63423 or Root_GN7V-44520 or Root_GN7V-62194 or Root_GN7V-62049 or Root_GN7V-43963 or Root_GN7V-43845 or Root_GN7V-55833 or Root_GN7V-61933 or Root_GN7V-42805 or Root_GN7V-41653 or Root_GN7V-47605 or Root_GN7V-53288 or Root_GN7V-64914 or Root_GN7V-64985 or Root_GN7V-65231 or Root_GN7V-65255 or Root_GN7V-65277 or Root_GN7V-65322 or Root_GN7V-65435 or Root_GN7V-65471 or Root_GN7V-66053 or Root_GN7V-66880.
- Root_GLT + Root_NAD + Root_WATER → Root_2-KETOGLUTARATE + Root_AMMONIUM + Root_NADH + Root_PROTON in the mitochondrion. Root_R_GLUTAMATE-DEHYDROGENASE-RXN_m, encoded by Root_GN7V-53809 or Root_GN7V-45912 or Root_GN7V-63547 or Root_GN7V-50276 or Root_GN7V-42302 or Root_GN7V-61333 or Root_GN7V-43745 or Root_GN7V-63988.
- Root_2-KETOGLUTARATE + Root_4-AMINO-BUTYRATE → Root_GLT + Root_SUCC-S-ALD in the mitochondrion. Root_R_GABATRANSAM-RXN_m, encoded by Root_GN7V-44898 or Root_GN7V-43999 or Root_GN7V-42516.
- Root_AMMONIUM + Root_ATP + Root_GLT → Root_ADP + Root_GLN + Root_PROTON + Root_Pi in the mitochondrion. Root_R_GLUTAMINESYN-RXN_m, encoded by Root_GN7V-47920 or Root_GN7V-50185 or Root_GN7V-50283 or Root_GN7V-53236 or Root_GN7V-55666 or Root_GN7V-56667 or Root_GN7V-56833 or Root_GN7V-56947 or Root_GN7V-57534 or Root_GN7V-60144 or Root_GN7V-61211 or Root_GN7V-61885 or Root_GN7V-63540 or Root_GN7V-63589.
- Root_Enzyme-N6-lipoyl-L-lysine + Root_PROTON + Root_PYRUVATE → Root_CARBON-DIOXIDE + Root_Enzyme-N6-S-acetyldihydrolipoyl-L-lysine in the mitochondrion. Root_R_RXN0-1134_m, encoded by Root_GN7V-66878 or Root_GN7V-40604 or Root_GN7V-41167 or Root_GN7V-42546 or Root_GN7V-42893 or Root_GN7V-43790 or Root_GN7V-47748 or Root_GN7V-53347 or Root_GN7V-55230 or Root_GN7V-58083 or Root_GN7V-60183 or Root_GN7V-60989 or Root_GN7V-61290 or Root_GN7V-61487 or Root_GN7V-62290 or Root_GN7V-63345 or Root_GN7V-63509.
- Root_CO-A + Root_Enzyme-N6-S-acetyldihydrolipoyl-L-lysine → Root_ACETYL-COA + Root_Enzyme-N6-dihydrolipoyl-L-lysine in the mitochondrion. Root_R_RXN0-1133_m, encoded by Root_GN7V-60478 or Root_GN7V-57659 or Root_GN7V-63380 or Root_GN7V-62858 or Root_GN7V-56825 or Root_GN7V-54436 or Root_GN7V-41574 or Root_GN7V-47075.
- 2 Root_ACETYL-COA ⇌ Root_ACETOACETYL-COA + Root_CO-A in the mitochondrion. Root_R_ACETYL-COA-ACETYLTRANSFER-RXN_m, encoded by Root_GN7V-51440 or Root_GN7V-48250 or Root_GN7V-47291 or Root_GN7V-40728.
- Root_3-KETOBUTYRATE + Root_ACETYL-COA ⇌ Root_ACETOACETYL-COA + Root_ACET in the mitochondrion. Root_R_ACTCOA_m, no gene assigned.
- Root_ACETYL-COA + Root_OXALACETIC_ACID + Root_WATER → Root_CIT + Root_CO-A + Root_PROTON in the mitochondrion. Root_R_CITSYN-RXN_m, encoded by Root_GN7V-42225 or Root_GN7V-43588 or Root_GN7V-44230 or Root_GN7V-52388 or Root_GN7V-58812 or Root_GN7V-61844.
- Root_NADPH + Root_PROTON + Root_Ubiquinones → Root_NADP + Root_Ubiquinols in the mitochondrion. Root_R_RXN0-5330-(NADP)_m, encoded by Root_GN7V-58428 or Root_GN7V-45650 or Root_GN7V-63423 or Root_GN7V-44520 or Root_GN7V-62194 or Root_GN7V-62049 or Root_GN7V-43963 or Root_GN7V-43845 or Root_GN7V-55833 or Root_GN7V-61933 or Root_GN7V-42805 or Root_GN7V-41653 or Root_GN7V-47605 or Root_GN7V-53288 or Root_GN7V-64914 or Root_GN7V-64985 or Root_GN7V-65231 or Root_GN7V-65255 or Root_GN7V-65277 or Root_GN7V-65322 or Root_GN7V-65435 or Root_GN7V-65471 or Root_GN7V-66053 or Root_GN7V-66880.
- Root_L-DELTA1-PYRROLINE_5-CARBOXYLATE + Root_PROTON + Root_WATER ⇌ Root_L-GLUTAMATE_GAMMA-SEMIALDEHYDE in the mitochondrion. Root_R_SPONTPRO-RXN_m, no gene assigned.
- Root_2-KETOGLUTARATE + Root_L-ORNITHINE ⇌ Root_GLT + Root_L-GLUTAMATE_GAMMA-SEMIALDEHYDE in the mitochondrion. Root_R_ORNITHINE-GLU-AMINOTRANSFORASE-RXN_m, no gene assigned.
- Root_ACETYL-COA + Root_SER → Root_ACETYLSERINE + Root_CO-A in the mitochondrion. Root_R_SERINE-O-ACETTRAN-RXN_m, encoded by Root_GN7V-44308 or Root_GN7V-44907 or Root_GN7V-51161 or Root_GN7V-52357 or Root_GN7V-53129 or Root_GN7V-54891 or Root_GN7V-55149 or Root_GN7V-57443 or Root_GN7V-62125 or Root_GN7V-63283 or Root_GN7V-63617 or Root_GN7V-63880.
- Root_ACETYLSERINE + Root_HS → Root_ACET + Root_CYS + Root_PROTON in the mitochondrion. Root_R_ACSERLY-RXN_m, encoded by Root_GN7V-50667 or Root_GN7V-42479 or Root_GN7V-51730 or Root_GN7V-63511 or Root_GN7V-57535 or Root_GN7V-44668 or Root_GN7V-56155 or Root_GN7V-49692 or Root_GN7V-42488 or Root_GN7V-63010 or Root_GN7V-52588 or Root_GN7V-63498 or Root_GN7V-47216 or Root_GN7V-42587 or Root_GN7V-47574 or Root_GN7V-54571 or Root_GN7V-56201 or Root_GN7V-48837 or Root_GN7V-58988.
- Root_Enzyme-N6-dihydrolipoyl-L-lysine + Root_NAD → Root_Enzyme-N6-lipoyl-L-lysine + Root_NADH + Root_PROTON in the mitochondrion. Root_R_RXN0-1132_m, encoded by Root_GN7V-66877.
- Root_NAD + Root_SUCC-S-ALD + Root_WATER → Root_NADH + 2 Root_PROTON + Root_SUC in the mitochondrion. Root_R_SUCCINATE-SEMIALDEHYDE-DEHYDROGENASE-RXN_m, encoded by Root_GN7V-65511 or Root_GN7V-41607 or Root_GN7V-44690 or Root_GN7V-45074 or Root_GN7V-49336 or Root_GN7V-61017.
- Root_SUC + Root_Ubiquinones → Root_FUM + Root_Ubiquinols in the mitochondrion. Root_R_SUCCINATE-DEHYDROGENASE-UBIQUINONE-RXN_m, encoded by Root_GN7V-65585 or Root_GN7V-66774 or Root_GN7V-66813 or Root_GN7V-66886 or Root_GN7V-40883 or Root_GN7V-41030 or Root_GN7V-41904 or Root_GN7V-43189 or Root_GN7V-43280 or Root_GN7V-44584 or Root_GN7V-49820 or Root_GN7V-51034 or Root_GN7V-54196 or Root_GN7V-59074 or Root_GN7V-63624.
- Root_FUM + Root_WATER → Root_MAL in the mitochondrion. Root_R_FUMHYDR-RXN_m, encoded by Root_GN7V-66579 or Root_GN7V-57502 or Root_GN7V-60779 or Root_GN7V-63142.
- Root_ACETALD + Root_NAD + Root_WATER → Root_ACET + Root_NADH + 2 Root_PROTON in the mitochondrion. Root_R_RXN66-3_m, encoded by Root_GN7V-61820 or Root_GN7V-52123 or Root_GN7V-51587 or Root_GN7V-51236 or Root_GN7V-44597 or Root_GN7V-60209 or Root_GN7V-61964 or Root_GN7V-49137 or Root_GN7V-43049.
- Root_TRANS-3-METHYL-GLUTACONYL-COA + Root_WATER → Root_3-HYDROXY-3-METHYL-GLUTARYL-COA in the mitochondrion. Root_R_METHYLGLUTACONYL-COA-HYDRATASE-RXN_m, encoded by Root_GN7V-49798 or Root_GN7V-54738.
- Root_3-HYDROXY-3-METHYL-GLUTARYL-COA → Root_3-KETOBUTYRATE + Root_ACETYL-COA in the mitochondrion. Root_R_HYDROXYMETHYLGLUTARYL-COA-LYASE-RXN_m, encoded by Root_GN7V-45265 or Root_GN7V-53645 or Root_GN7V-56523 or Root_GN7V-61095 or Root_GN7V-62477.
- Root_ETF-Reduced + Root_Ubiquinones → Root_ETF-Oxidized + Root_PROTON + Root_Ubiquinols in the mitochondrion. Root_R_1.5.5.1-RXN_m, encoded by Root_GN7V-65935 or Root_GN7V-43893.
- Root_ETF-Oxidized + Root_PRO → Root_ETF-Reduced + Root_L-DELTA1-PYRROLINE_5-CARBOXYLATE in the mitochondrion. Root_R_PROLINE-DEHYDROGENASE_m, no gene assigned.
- Root_AMINO-OH-HYDROXYMETHYL-DIHYDROPTERIDINE + Root_ATP → Root_AMP + Root_DIHYDROPTERIN-CH2OH-PP + Root_PROTON in the mitochondrion. Root_R_H2PTERIDINEPYROPHOSPHOKIN-RXN_m, encoded by Root_GN7V-55034 or Root_GN7V-46711.
- Root_DIHYDROPTERIN-CH2OH-PP + Root_P-AMINO-BENZOATE → Root_7-8-DIHYDROPTEROATE + Root_PPI in the mitochondrion. Root_R_H2PTEROATESYNTH-RXN_m, no gene assigned.
- Nodule_MNXM275 ⇌ Nodule_MNXM2 + Nodule_MNXM73 in the compartment p. Nodule_R_2PGADEHYDRAT-RXN_p, encoded by Nodule_GN7V-67025 or Nodule_GN7V-44854 or Nodule_GN7V-46590 or Nodule_GN7V-47221 or Nodule_GN7V-49356 or Nodule_GN7V-49637 or Nodule_GN7V-50400 or Nodule_GN7V-51954 or Nodule_GN7V-52425 or Nodule_GN7V-54890 or Nodule_GN7V-55581 or Nodule_GN7V-62851 or Nodule_GN7V-64362.
- Nodule_2-KETO-ISOVALERATE + Nodule_ACETYL-COA + Nodule_MNXM2 → Nodule_3-CARBOXY-3-HYDROXY-ISOCAPROATE + Nodule_CO-A + Nodule_MNXM1 in the compartment p. Nodule_R_2-ISOPROPYLMALATESYN-RXN_p, encoded by Nodule_GN7V-42024 or Nodule_GN7V-51763 or Nodule_GN7V-52762 or Nodule_GN7V-54206 or Nodule_GN7V-54743 or Nodule_GN7V-60197 or Nodule_GN7V-61463 or Nodule_GN7V-63964.
- Nodule_3-CARBOXY-3-HYDROXY-ISOCAPROATE → Nodule_CPD-9451 + Nodule_MNXM2 in the compartment p. Nodule_R_3-ISOPROPYLMALISOM-RXN_p, encoded by Nodule_GN7V-58396 or Nodule_GN7V-49640 or Nodule_GN7V-53960 or Nodule_GN7V-42494 or Nodule_GN7V-53723 or Nodule_GN7V-56522 or Nodule_GN7V-62270.
- Nodule_CPD-9451 + Nodule_MNXM2 → Nodule_2-D-THREO-HYDROXY-3-CARBOXY-ISOCAPROATE in the compartment p. Nodule_R_RXN-8991_p, encoded by Nodule_GN7V-58396 or Nodule_GN7V-49640 or Nodule_GN7V-53960 or Nodule_GN7V-42494 or Nodule_GN7V-53723 or Nodule_GN7V-56522 or Nodule_GN7V-62270.
- Nodule_2-D-THREO-HYDROXY-3-CARBOXY-ISOCAPROATE + Nodule_NAD → Nodule_CPD-7100 + Nodule_MNXM1 + Nodule_NADH in the compartment p. Nodule_R_3-ISOPROPYLMALDEHYDROG-RXN_p, encoded by Nodule_GN7V-52900 or Nodule_GN7V-53162 or Nodule_GN7V-61498.
- Nodule_CPD-7100 + Nodule_MNXM1 → Nodule_2K-4CH3-PENTANOATE + Nodule_MNXM13 in the compartment p. Nodule_R_RXN-7800_p, no gene assigned.
- Nodule_2-KETOGLUTARATE + Nodule_MNXM140 ⇌ Nodule_2K-4CH3-PENTANOATE + Nodule_MNXM89557 in the compartment p. Nodule_R_BRANCHED-CHAINAMINOTRANSFERLEU-RXN_p, encoded by Nodule_GN7V-58225 or Nodule_GN7V-60402 or Nodule_GN7V-44799 or Nodule_GN7V-49177 or Nodule_GN7V-55037 or Nodule_GN7V-52377 or Nodule_GN7V-50553 or Nodule_GN7V-55183 or Nodule_GN7V-60034 or Nodule_GN7V-64082 or Nodule_GN7V-42853 or Nodule_GN7V-66781 or Nodule_GN7V-55135 or Nodule_GN7V-61045.
- Nodule_CPD-469 + Nodule_MNXM89557 → Nodule_2-KETOGLUTARATE + Nodule_N-ALPHA-ACETYLORNITHINE in the compartment p. Nodule_R_ACETYLORNTRANSAM-RXN_p, encoded by Nodule_GN7V-47035 or Nodule_GN7V-53419.
- Nodule_2-KETOGLUTARATE + Nodule_MNXM42 ⇌ Nodule_MNXM89557 + Nodule_OXALACETIC_ACID in the compartment p. Nodule_R_ASPAMINOTRANS-RXN_p, encoded by Nodule_GN7V-55492 or Nodule_GN7V-63780 or Nodule_GN7V-48344 or Nodule_GN7V-50509 or Nodule_GN7V-62172 or Nodule_GN7V-48800 or Nodule_GN7V-43846 or Nodule_GN7V-49869 or Nodule_GN7V-49377 or Nodule_GN7V-47897 or Nodule_GN7V-47759 or Nodule_GN7V-47635 or Nodule_GN7V-61625 or Nodule_GN7V-50050 or Nodule_GN7V-42854 or Nodule_GN7V-64674.
- Nodule_2-KETOGLUTARATE + Nodule_MNXM231 ⇌ Nodule_2-KETO-3-METHYL-VALERATE + Nodule_MNXM89557 in the compartment p. Nodule_R_BRANCHED-CHAINAMINOTRANSFERILEU-RXN_p, encoded by Nodule_GN7V-55135 or Nodule_GN7V-61045.
- Nodule_2-KETOGLUTARATE + Nodule_MNXM199 ⇌ Nodule_2-KETO-ISOVALERATE + Nodule_MNXM89557 in the compartment p. Nodule_R_BRANCHED-CHAINAMINOTRANSFERVAL-RXN_p, encoded by Nodule_GN7V-55135 or Nodule_GN7V-61045.
- Nodule_ATP + Nodule_GLT-tRNAs + Nodule_MNXM1 + Nodule_MNXM89557 → Nodule_AMP + Nodule_Charged-GLT-tRNAs + Nodule_PPI in the compartment p. Nodule_R_GLURS-RXN_p, encoded by Nodule_GN7V-66667 or Nodule_GN7V-40866 or Nodule_GN7V-41380 or Nodule_GN7V-50443 or Nodule_GN7V-52622 or Nodule_GN7V-61448.
- Nodule_AMP + Nodule_ATP → 2 Nodule_ADP in the compartment p. Nodule_R_ADENYL-KIN-RXN_p, encoded by Nodule_GN7V-66511 or Nodule_GN7V-42186 or Nodule_GN7V-42576 or Nodule_GN7V-43034 or Nodule_GN7V-43101 or Nodule_GN7V-43222 or Nodule_GN7V-45076 or Nodule_GN7V-46322 or Nodule_GN7V-46627 or Nodule_GN7V-47378 or Nodule_GN7V-47649 or Nodule_GN7V-47889 or Nodule_GN7V-56104 or Nodule_GN7V-58443 or Nodule_GN7V-58456 or Nodule_GN7V-60018 or Nodule_GN7V-62314 or Nodule_GN7V-63430 or Nodule_GN7V-63706 or Nodule_GN7V-64152.
- Nodule_ADP + Nodule_CARBAMOYL-P + 2 Nodule_MNXM1 → Nodule_ATP + Nodule_MNXM13 + Nodule_MNXM15 in the compartment p. Nodule_R_CARBAMATE-KINASE-RXN_p, no gene assigned.
- Nodule_4-CYTIDINE-5-DIPHOSPHO-2-C + Nodule_ATP → Nodule_2-PHOSPHO-4-CYTIDINE-5-DIPHOSPHO-2-C-MET + Nodule_ADP + Nodule_MNXM1 in the compartment p. Nodule_R_2.7.1.148-RXN_p, encoded by Nodule_GN7V-40941 or Nodule_GN7V-52484 or Nodule_GN7V-60062.
- Nodule_2-PHOSPHO-4-CYTIDINE-5-DIPHOSPHO-2-C-MET → Nodule_2C-METH-D-ERYTHRITOL-CYCLODIPHOSPHATE + Nodule_CMP in the compartment p. Nodule_R_RXN0-302_p, encoded by Nodule_GN7V-56529 or Nodule_GN7V-57847.
- Nodule_2C-METH-D-ERYTHRITOL-CYCLODIPHOSPHATE + 2 Nodule_MNXM169 + Nodule_MNXM1 → Nodule_HYDROXY-METHYL-BUTENYL-DIP + 2 Nodule_MNXM178 + Nodule_MNXM2 in the compartment p. Nodule_R_RXN0-882_p, encoded by Nodule_GN7V-46685 or Nodule_GN7V-56149.
- Nodule_HYDROXY-METHYL-BUTENYL-DIP + Nodule_MNXM1 + Nodule_NADPH → Nodule_DELTA3-ISOPENTENYL-PP + Nodule_MNXM2 + Nodule_NADP in the compartment p. Nodule_R_ISPH2-RXN-NADP_p, encoded by Nodule_GN7V-51486 or Nodule_GN7V-58447.
- Nodule_DELTA3-ISOPENTENYL-PP + Nodule_FARNESYL-PP → Nodule_GERANYLGERANYL-PP + Nodule_PPI in the compartment p. Nodule_R_FARNESYLTRANSTRANSFERASE-RXN_p, encoded by Nodule_GN7V-62203 or Nodule_GN7V-54341 or Nodule_GN7V-49965 or Nodule_GN7V-51775 or Nodule_GN7V-53459 or Nodule_GN7V-63605 or Nodule_GN7V-50523 or Nodule_GN7V-62846 or Nodule_GN7V-61139 or Nodule_GN7V-47377.
- Nodule_GERANYLGERANYL-PP + Nodule_MNXM1 + Nodule_NADPH → Nodule_CPD-7002 + Nodule_NADP in the compartment p. Nodule_R_RXN-7658_p, no gene assigned.
- Nodule_CPD-7002 + Nodule_MNXM1 + Nodule_NADPH → Nodule_CPD-7003 + Nodule_NADP in the compartment p. Nodule_R_RXN-7659_p, no gene assigned.
- Nodule_CPD-7003 + Nodule_MNXM1 + Nodule_NADPH → Nodule_NADP + Nodule_PHYTYL-PYROPHOSPHATE in the compartment p. Nodule_R_RXN-7660_p, no gene assigned.
- 2 Nodule_MNXM169 + Nodule_MNXM1 + Nodule_NADP ⇌ 2 Nodule_MNXM178 + Nodule_NADPH in the compartment p. Nodule_R_1.18.1.2-RXN_p, encoded by Nodule_GN7V-54359 or Nodule_GN7V-40932 or Nodule_GN7V-58700 or Nodule_GN7V-42256 or Nodule_GN7V-51716 or Nodule_GN7V-52078.
- Nodule_DPG + Nodule_MNXM1 + Nodule_NADPH → Nodule_GAP + Nodule_MNXM9 + Nodule_NADP in the compartment p. Nodule_R_1.2.1.13-RXN_p, encoded by Nodule_GN7V-46171 or Nodule_GN7V-44444 or Nodule_GN7V-54075 or Nodule_GN7V-52636 or Nodule_GN7V-53553 or Nodule_GN7V-54695 or Nodule_GN7V-57445 or Nodule_GN7V-63274.
- Nodule_D-SEDOHEPTULOSE-7-P + Nodule_GAP ⇌ Nodule_RIBOSE-5P + Nodule_XYLULOSE-5-PHOSPHATE in the compartment p. Nodule_R_1TRANSKETO-RXN_p, encoded by Nodule_GN7V-52131 or Nodule_GN7V-41794 or Nodule_GN7V-57735 or Nodule_GN7V-49313 or Nodule_GN7V-54496.
- Nodule_ATP + Nodule_RIBOSE-5P → Nodule_AMP + Nodule_MNXM1 + Nodule_PRPP in the compartment p. Nodule_R_PRPPSYN-RXN_p, encoded by Nodule_GN7V-40519 or Nodule_GN7V-40545 or Nodule_GN7V-41199 or Nodule_GN7V-42011 or Nodule_GN7V-49448 or Nodule_GN7V-52088 or Nodule_GN7V-56598 or Nodule_GN7V-61153.
- Nodule_ACETYL-COA + Nodule_MALONYL-ACP + Nodule_MNXM1 → Nodule_Acetoacetyl-ACPs + Nodule_CO-A + Nodule_MNXM13 in the compartment p. Nodule_R_2.3.1.180-RXN_p, encoded by Nodule_GN7V-50614 or Nodule_GN7V-56900 or Nodule_GN7V-42109.
- Nodule_Acetoacetyl-ACPs + Nodule_MNXM1 + Nodule_NADPH → Nodule_Beta-3-hydroxybutyryl-ACPs + Nodule_NADP in the compartment p. Nodule_R_RXN-9514_p, no gene assigned.
- Nodule_Beta-3-hydroxybutyryl-ACPs → Nodule_Crotonyl-ACPs + Nodule_MNXM2 in the compartment p. Nodule_R_4.2.1.58-RXN_p, encoded by Nodule_GN7V-50499 or Nodule_GN7V-53944 or Nodule_GN7V-64691 or Nodule_GN7V-66817 or Nodule_GN7V-67236.
- Nodule_Crotonyl-ACPs + Nodule_MNXM1 + Nodule_NADH → Nodule_Butanoyl-ACPs + Nodule_NAD in the compartment p. Nodule_R_RXN-9657_p, encoded by Nodule_GN7V-46389 or Nodule_GN7V-45053 or Nodule_GN7V-40755 or Nodule_GN7V-51787.
- Nodule_Butanoyl-ACPs + Nodule_MALONYL-ACP + Nodule_MNXM1 → Nodule_3-oxo-hexanoyl-ACPs + Nodule_ACP + Nodule_MNXM13 in the compartment p. Nodule_R_RXN-9516_p, encoded by Nodule_GN7V-56671 or Nodule_GN7V-63542 or Nodule_GN7V-67204.
- Nodule_3-oxo-hexanoyl-ACPs + Nodule_MNXM1 + Nodule_NADPH → Nodule_NADP + Nodule_R-3-hydroxyhexanoyl-ACPs in the compartment p. Nodule_R_RXN-9518_p, no gene assigned.
- Nodule_MNXM325 + Nodule_NADP → Nodule_MNXM13 + Nodule_NADPH + Nodule_RIBULOSE-5P in the compartment p. Nodule_R_6PGLUCONDEHYDROG-RXN_p, no gene assigned.
- Nodule_5-PHOSPHORIBOSYL-5-AMINOIMIDAZOLE + Nodule_MNXM13 → 2 Nodule_MNXM1 + Nodule_PHOSPHORIBOSYL-CARBOXY-AMINOIMIDAZOLE in the compartment p. Nodule_R_AIRCARBOXY-RXN_p, encoded by Nodule_GN7V-44135 or Nodule_GN7V-61615.
- Nodule_2-C-METHYL-D-ERYTHRITOL-4-PHOSPHATE + Nodule_CTP + Nodule_MNXM1 → Nodule_4-CYTIDINE-5-DIPHOSPHO-2-C + Nodule_PPI in the compartment p. Nodule_R_2.7.7.60-RXN_p, encoded by Nodule_GN7V-54067.
- Nodule_MNXM2 + Nodule_PPI → Nodule_MNXM1 + 2 Nodule_MNXM9 in the compartment p. Nodule_R_INORGPYROPHOSPHAT-RXN_p, encoded by Nodule_GN7V-46444 or Nodule_GN7V-49466 or Nodule_GN7V-46090 or Nodule_GN7V-64113 or Nodule_GN7V-62885 or Nodule_GN7V-45335 or Nodule_GN7V-56475 or Nodule_GN7V-59272 or Nodule_GN7V-47792 or Nodule_GN7V-47565 or Nodule_GN7V-47076 or Nodule_GN7V-53102 or Nodule_GN7V-53619 or Nodule_GN7V-65081 or Nodule_GN7V-65632 or Nodule_GN7V-66359 or Nodule_GN7V-41666 or Nodule_GN7V-42119 or Nodule_GN7V-43763 or Nodule_GN7V-45923 or Nodule_GN7V-49114 or Nodule_GN7V-49735 or Nodule_GN7V-50412 or Nodule_GN7V-51924 or Nodule_GN7V-52041 or Nodule_GN7V-52653 or Nodule_GN7V-52861 or Nodule_GN7V-54500 or Nodule_GN7V-55259 or Nodule_GN7V-55782 or Nodule_GN7V-56148 or Nodule_GN7V-56190 or Nodule_GN7V-56434 or Nodule_GN7V-58080 or Nodule_GN7V-59401 or Nodule_GN7V-59535 or Nodule_GN7V-60217 or Nodule_GN7V-60448 or Nodule_GN7V-60665 or Nodule_GN7V-61407 or Nodule_GN7V-63272 or Nodule_GN7V-64459.
- Nodule_2-ACETO-LACTATE + Nodule_MNXM1 + Nodule_NADPH → Nodule_CPD-13357 + Nodule_NADP in the compartment p. Nodule_R_ACETOLACTREDUCTOISOM-RXN_p, encoded by Nodule_GN7V-57181 or Nodule_GN7V-50702 or Nodule_GN7V-43829 or Nodule_GN7V-61805 or Nodule_GN7V-61743.
- Nodule_CPD-13357 → Nodule_2-KETO-ISOVALERATE + Nodule_MNXM2 in the compartment p. Nodule_R_DIHYDROXYISOVALDEHYDRAT-RXN_p, encoded by Nodule_GN7V-56374.
- Nodule_MNXM2 + Nodule_Oleoyl-ACPs → Nodule_ACP + Nodule_MNXM1 + Nodule_OLEATE-CPD in the compartment p. Nodule_R_3.1.2.14-RXN_p, encoded by Nodule_GN7V-58550 or Nodule_GN7V-63640 or Nodule_GN7V-57616 or Nodule_GN7V-60234 or Nodule_GN7V-46107 or Nodule_GN7V-62767 or Nodule_GN7V-48299 or Nodule_GN7V-48470 or Nodule_GN7V-54418 or Nodule_GN7V-59092 or Nodule_GN7V-52771 or Nodule_GN7V-40651.
- Nodule_ACP + Nodule_MALONYL-COA → Nodule_CO-A + Nodule_MALONYL-ACP in the compartment p. Nodule_R_MALONYL-COA-ACP-TRANSACYL-RXN_p, encoded by Nodule_GN7V-66194 or Nodule_GN7V-52895 or Nodule_GN7V-62419.
- Nodule_ACET + Nodule_ATP + Nodule_CO-A → Nodule_ACETYL-COA + Nodule_AMP + Nodule_PPI in the compartment p. Nodule_R_ACETATE--COA-LIGASE-RXN_p, encoded by Nodule_GN7V-64443 or Nodule_GN7V-64134 or Nodule_GN7V-62579 or Nodule_GN7V-55356 or Nodule_GN7V-54760 or Nodule_GN7V-64601 or Nodule_GN7V-66135 or Nodule_GN7V-66698 or Nodule_GN7V-45324 or Nodule_GN7V-45906 or Nodule_GN7V-48352 or Nodule_GN7V-52612 or Nodule_GN7V-53208 or Nodule_GN7V-61052.
- Nodule_ACETYL-COA + Nodule_ATP + Nodule_MNXM60 → Nodule_ADP + Nodule_MALONYL-COA + Nodule_MNXM1 + Nodule_MNXM9 in the compartment p. Nodule_R_ACETYL-COA-CARBOXYLTRANSFER-RXN_p, encoded by Nodule_GN7V-45360 or Nodule_GN7V-61331 or Nodule_GN7V-48703 or Nodule_GN7V-53174 or Nodule_GN7V-42384 or Nodule_GN7V-64177 or Nodule_GN7V-63156 or Nodule_GN7V-44892 or Nodule_GN7V-62788 or Nodule_GN7V-42756 or Nodule_GN7V-54808 or Nodule_GN7V-41209 or Nodule_GN7V-58839 or Nodule_GN7V-46696 or Nodule_GN7V-64824 or Nodule_GN7V-65108 or Nodule_GN7V-66203 or Nodule_GN7V-66686 or Nodule_GN7V-66858 or Nodule_GN7V-66982.
- Nodule_ATP + Nodule_CDP ⇌ Nodule_ADP + Nodule_CTP in the compartment p. Nodule_R_CDPKIN-RXN_p, encoded by Nodule_GN7V-52215 or Nodule_GN7V-45814 or Nodule_GN7V-63860 or Nodule_GN7V-56959.
- Nodule_ATP + Nodule_GDP ⇌ Nodule_ADP + Nodule_GTP in the compartment p. Nodule_R_GDPKIN-RXN_p, encoded by Nodule_GN7V-52215 or Nodule_GN7V-56959.
- Nodule_5-P-BETA-D-RIBOSYL-AMINE + Nodule_ATP + Nodule_MNXM29 ⇌ Nodule_5-PHOSPHO-RIBOSYL-GLYCINEAMIDE + Nodule_ADP + Nodule_MNXM1 + Nodule_MNXM9 in the compartment p. Nodule_R_GLYRIBONUCSYN-RXN_p, encoded by Nodule_GN7V-62561.
- Nodule_10-FORMYL-THF + Nodule_5-PHOSPHO-RIBOSYL-GLYCINEAMIDE → Nodule_5-P-RIBOSYL-N-FORMYLGLYCINEAMIDE + Nodule_MNXM1 + Nodule_THF in the compartment p. Nodule_R_GART-RXN_p, encoded by Nodule_GN7V-41026 or Nodule_GN7V-60562.
- Nodule_5-P-RIBOSYL-N-FORMYLGLYCINEAMIDE + Nodule_ATP + Nodule_MNXM2 + Nodule_MNXM37 → Nodule_5-PHOSPHORIBOSYL-N-FORMYLGLYCINEAMIDINE + Nodule_ADP + Nodule_MNXM1 + Nodule_MNXM89557 + Nodule_MNXM9 in the compartment p. Nodule_R_FGAMSYN-RXN_p, encoded by Nodule_GN7V-41482 or Nodule_GN7V-62478.
- Nodule_5-PHOSPHORIBOSYL-N-FORMYLGLYCINEAMIDINE + Nodule_ATP → Nodule_5-PHOSPHORIBOSYL-5-AMINOIMIDAZOLE + Nodule_ADP + Nodule_MNXM1 + Nodule_MNXM9 in the compartment p. Nodule_R_AIRS-RXN_p, encoded by Nodule_GN7V-55901 or Nodule_GN7V-58031.
- Nodule_ADP + Nodule_MNXM1 + Nodule_MNXM73 → Nodule_ATP + Nodule_MNXM23 in the compartment p. Nodule_R_PEPDEPHOS-RXN_p, encoded by Nodule_GN7V-61371 or Nodule_GN7V-45782 or Nodule_GN7V-57101 or Nodule_GN7V-60279 or Nodule_GN7V-62821 or Nodule_GN7V-56812 or Nodule_GN7V-44387 or Nodule_GN7V-55915 or Nodule_GN7V-61721 or Nodule_GN7V-49766 or Nodule_GN7V-59270 or Nodule_GN7V-43480 or Nodule_GN7V-49119 or Nodule_GN7V-61073 or Nodule_GN7V-53913 or Nodule_GN7V-48333 or Nodule_GN7V-42312 or Nodule_GN7V-60240 or Nodule_GN7V-54240 or Nodule_GN7V-53932 or Nodule_GN7V-44234 or Nodule_GN7V-47703 or Nodule_GN7V-59698 or Nodule_GN7V-47290 or Nodule_GN7V-62456 or Nodule_GN7V-41536 or Nodule_GN7V-53109 or Nodule_GN7V-52693 or Nodule_GN7V-46462 or Nodule_GN7V-66392 or Nodule_GN7V-66640.
- Nodule_ATP + Nodule_FRUCTOSE-6P → Nodule_ADP + Nodule_FRUCTOSE-16-DIPHOSPHATE + Nodule_MNXM1 in the compartment p. Nodule_R_6PFRUCTPHOS-RXN_p, encoded by Nodule_GN7V-65207 or Nodule_GN7V-65792 or Nodule_GN7V-66059 or Nodule_GN7V-66538 or Nodule_GN7V-66593 or Nodule_GN7V-66703 or Nodule_GN7V-42242 or Nodule_GN7V-44356 or Nodule_GN7V-45920 or Nodule_GN7V-46025 or Nodule_GN7V-46497 or Nodule_GN7V-46717 or Nodule_GN7V-47824 or Nodule_GN7V-48632 or Nodule_GN7V-50393 or Nodule_GN7V-52061 or Nodule_GN7V-52451 or Nodule_GN7V-52576 or Nodule_GN7V-52637 or Nodule_GN7V-55844 or Nodule_GN7V-56956 or Nodule_GN7V-58595 or Nodule_GN7V-62507.
- Nodule_ATP + Nodule_MNXM126 ⇌ Nodule_ADP + Nodule_DPG in the compartment p. Nodule_R_PHOSGLYPHOS-RXN_p, encoded by Nodule_GN7V-41144 or Nodule_GN7V-48188 or Nodule_GN7V-48876 or Nodule_GN7V-51855 or Nodule_GN7V-54103 or Nodule_GN7V-62886.
- 3 Nodule_ADP + 3 Nodule_MNXM9 + 14 Nodule_Pumped-PROTON → 3 Nodule_ATP + 11 Nodule_MNXM1 + 3 Nodule_MNXM2 in the compartment p. Nodule_R_Plastidial_ATP_Synthase_p, no gene assigned.
- Nodule_ACETYL-GLU + Nodule_ATP → Nodule_ADP + Nodule_N-ACETYL-GLUTAMYL-P in the compartment p. Nodule_R_ACETYLGLUTKIN-RXN_p, encoded by Nodule_GN7V-44718 or Nodule_GN7V-50905.
- Nodule_MNXM1 + Nodule_N-ACETYL-GLUTAMYL-P + Nodule_NADPH → Nodule_CPD-469 + Nodule_MNXM9 + Nodule_NADP in the compartment p. Nodule_R_N-ACETYLGLUTPREDUCT-RXN_p, encoded by Nodule_GN7V-64592 or Nodule_GN7V-65611 or Nodule_GN7V-51427 or Nodule_GN7V-51493.
- Nodule_GAP + Nodule_MNXM9 + Nodule_NAD ⇌ Nodule_DPG + Nodule_MNXM1 + Nodule_NADH in the compartment p. Nodule_R_GAPOXNPHOSPHN-RXN_p, encoded by Nodule_GN7V-46171 or Nodule_GN7V-44444 or Nodule_GN7V-54075 or Nodule_GN7V-57445 or Nodule_GN7V-53553 or Nodule_GN7V-66521 or Nodule_GN7V-45370 or Nodule_GN7V-47655 or Nodule_GN7V-49632 or Nodule_GN7V-51082 or Nodule_GN7V-51273 or Nodule_GN7V-56340 or Nodule_GN7V-58526 or Nodule_GN7V-58711 or Nodule_GN7V-59014 or Nodule_GN7V-60975.
- Nodule_MNXM1 + 2 Nodule_MNXM23 → Nodule_2-ACETO-LACTATE + Nodule_MNXM13 in the compartment p. Nodule_R_ACETOLACTSYN-RXN_p, encoded by Nodule_GN7V-57156 or Nodule_GN7V-55556 or Nodule_GN7V-42859 or Nodule_GN7V-57108 or Nodule_GN7V-54781 or Nodule_GN7V-48566 or Nodule_GN7V-48544.
- Nodule_D-RIBULOSE-15-P2 + Nodule_MNXM13 + Nodule_MNXM2 → 2 Nodule_MNXM126 + 2 Nodule_MNXM1 in the compartment p. Nodule_R_RIBULOSE-BISPHOSPHATE-CARBOXYLASE-RXN_p, encoded by Nodule_GN7V-41340 or Nodule_GN7V-44498 or Nodule_GN7V-45417 or Nodule_GN7V-46152 or Nodule_GN7V-46208 or Nodule_GN7V-46977 or Nodule_GN7V-49145 or Nodule_GN7V-49914 or Nodule_GN7V-52285 or Nodule_GN7V-55537 or Nodule_GN7V-56344 or Nodule_GN7V-63349.
- Nodule_MNXM275 ⇌ Nodule_MNXM126 in the compartment p. Nodule_R_3PGAREARR-RXN_p, encoded by Nodule_GN7V-41742 or Nodule_GN7V-62483 or Nodule_GN7V-45448.
- Nodule_MNXM126 + Nodule_NAD ⇌ Nodule_3-P-HYDROXYPYRUVATE + Nodule_MNXM1 + Nodule_NADH in the compartment p. Nodule_R_PGLYCDEHYDROG-RXN_p, encoded by Nodule_GN7V-44543 or Nodule_GN7V-48681 or Nodule_GN7V-56612 or Nodule_GN7V-60466 or Nodule_GN7V-63161.
- Nodule_3-P-HYDROXYPYRUVATE + Nodule_MNXM89557 → Nodule_2-KETOGLUTARATE + Nodule_3-P-SERINE in the compartment p. Nodule_R_PSERTRANSAM-RXN_p, encoded by Nodule_GN7V-66217 or Nodule_GN7V-40719 or Nodule_GN7V-59955 or Nodule_GN7V-62985.
- Nodule_2-KETOGLUTARATE + 2 Nodule_MNXM169 + 2 Nodule_MNXM1 + Nodule_MNXM37 → 2 Nodule_MNXM178 + 2 Nodule_MNXM89557 in the compartment p. Nodule_R_GLUTAMATE-SYNTHASE-FERREDOXIN-RXN_p, encoded by Nodule_GN7V-61857 or Nodule_GN7V-43205.
- Nodule_MNXM89557 + Nodule_N-ALPHA-ACETYLORNITHINE → Nodule_ACETYL-GLU + Nodule_MNXM89689 in the compartment p. Nodule_R_GLUTAMATE-N-ACETYLTRANSFERASE-RXN_p, encoded by Nodule_GN7V-61709 or Nodule_GN7V-55969 or Nodule_GN7V-66797.
- Nodule_CARBAMOYL-P + Nodule_MNXM89689 ⇌ Nodule_L-CITRULLINE + Nodule_MNXM1 + Nodule_MNXM9 in the compartment p. Nodule_R_ORNCARBAMTRANSFER-RXN_p, encoded by Nodule_GN7V-42679 or Nodule_GN7V-41225 or Nodule_GN7V-66191.
- Nodule_2-ACETO-2-HYDROXY-BUTYRATE + Nodule_MNXM1 + Nodule_NADPH → Nodule_1-KETO-2-METHYLVALERATE + Nodule_NADP in the compartment p. Nodule_R_ACETOOHBUTREDUCTOISOM-RXN_p, no gene assigned.
- Nodule_1-KETO-2-METHYLVALERATE → Nodule_2-KETO-3-METHYL-VALERATE + Nodule_MNXM2 in the compartment p. Nodule_R_DIHYDROXYMETVALDEHYDRAT-RXN_p, no gene assigned.
- Nodule_Dodecanoyl-ACPs + Nodule_MNXM2 → Nodule_ACP + Nodule_DODECANOATE + Nodule_MNXM1 in the compartment p. Nodule_R_3.1.2.21-RXN_p, no gene assigned.
- Nodule_2-OXOBUTANOATE + Nodule_MNXM1 + Nodule_MNXM23 → Nodule_2-ACETO-2-HYDROXY-BUTYRATE + Nodule_MNXM13 in the compartment p. Nodule_R_ACETOOHBUTSYN-RXN_p, no gene assigned.
- Nodule_MNXM1 + Nodule_MNXM60 ⇌ Nodule_MNXM13 + Nodule_MNXM2 in the compartment p. Nodule_R_RXN0-5224_p, no gene assigned.
- Nodule_MNXM2 + Nodule_MNXM429 → Nodule_MNXM1 + Nodule_MNXM325 in the compartment p. Nodule_R_6PGLUCONOLACT-RXN_p, encoded by Nodule_GN7V-43815 or Nodule_GN7V-46258 or Nodule_GN7V-53560 or Nodule_GN7V-59532 or Nodule_GN7V-60776 or Nodule_GN7V-63712.
- Nodule_L-BETA-ASPARTYL-P + Nodule_MNXM1 + Nodule_NADPH → Nodule_L-ASPARTATE-SEMIALDEHYDE + Nodule_MNXM9 + Nodule_NADP in the compartment p. Nodule_R_ASPARTATE-SEMIALDEHYDE-DEHYDROGENASE-RXN_p, encoded by Nodule_GN7V-45187 or Nodule_GN7V-50871.
- Nodule_L-ASPARTATE-SEMIALDEHYDE + Nodule_MNXM23 → Nodule_2-3-DIHYDRODIPICOLINATE + Nodule_MNXM1 + 2 Nodule_MNXM2 in the compartment p. Nodule_R_DIHYDRODIPICSYN-RXN_p, encoded by Nodule_GN7V-58264 or Nodule_GN7V-47804 or Nodule_GN7V-46484 or Nodule_GM-DAPA.
- Nodule_2-3-DIHYDRODIPICOLINATE + Nodule_MNXM1 + Nodule_NADPH → Nodule_DELTA1-PIPERIDEINE-2-6-DICARBOXYLATE + Nodule_NADP in the compartment p. Nodule_R_DIHYDROPICRED-RXN-(NADP)_p, encoded by Nodule_GN7V-41862 or Nodule_GN7V-56626.
- Nodule_DELTA1-PIPERIDEINE-2-6-DICARBOXYLATE + Nodule_NAD → Nodule_2-3-DIHYDRODIPICOLINATE + Nodule_MNXM1 + Nodule_NADH in the compartment p. Nodule_R_DIHYDROPICRED-RXN-NAD_p, encoded by Nodule_GN7V-41862 or Nodule_GN7V-56626.
- Nodule_ATP + Nodule_MNXM1 + Nodule_PRPP → Nodule_PHOSPHORIBOSYL-ATP + Nodule_PPI in the compartment p. Nodule_R_ATPPHOSPHORIBOSYLTRANS-RXN_p, encoded by Nodule_GN7V-41204 or Nodule_GN7V-47971 or Nodule_GN7V-56717.
- Nodule_MNXM2 + Nodule_PHOSPHORIBOSYL-ATP → 2 Nodule_MNXM1 + Nodule_PHOSPHORIBOSYL-AMP + Nodule_PPI in the compartment p. Nodule_R_HISTPRATPHYD-RXN_p, encoded by Nodule_GN7V-66652 or Nodule_GN7V-54618.
- Nodule_CPD-659 + Nodule_MNXM1 → Nodule_MNXM13 + Nodule_MNXM2 + Nodule_MNXM97 in the compartment p. Nodule_R_CARBOXYCYCLOHEXADIENYL-DEHYDRATASE-RXN_p, encoded by Nodule_GN7V-58461 or Nodule_GN7V-49901 or Nodule_GN7V-55378 or Nodule_GN7V-54728 or Nodule_GN7V-52589 or Nodule_GN7V-55523 or Nodule_GN7V-55750 or Nodule_GN7V-60648 or Nodule_GN7V-65444 or Nodule_GN7V-43360 or Nodule_GN7V-45036.
- Nodule_MNXM2 + Nodule_N-ALPHA-ACETYLORNITHINE → Nodule_ACET + Nodule_MNXM89689 in the compartment p. Nodule_R_ACETYLORNDEACET-RXN_p, encoded by Nodule_GN7V-44110 or Nodule_GN7V-49929.
- Nodule_Linolenoyl-ACPs + Nodule_MNXM2 → Nodule_ACP + Nodule_LINOLENIC_ACID + Nodule_MNXM1 in the compartment p. Nodule_R_Alpha-Linolenoyl-ACP-hydrolase_p, no gene assigned.
- Nodule_MESO-DIAMINOPIMELATE + Nodule_MNXM1 → Nodule_MNXM13 + Nodule_MNXM78 in the compartment p. Nodule_R_DIAMINOPIMDECARB-RXN_p, encoded by Nodule_GN7V-48527 or Nodule_GN7V-49007 or Nodule_GN7V-52951 or Nodule_GN7V-58859.
- Nodule_CARBAMYUL-L-ASPARTATE + Nodule_MNXM1 → Nodule_DI-H-OROTATE + Nodule_MNXM2 in the compartment p. Nodule_R_DIHYDROOROT-RXN_p, encoded by Nodule_GN7V-40596 or Nodule_GN7V-55078 or Nodule_GN7V-59501.
- 2 Nodule_ATP + Nodule_MNXM2 + Nodule_MNXM37 + Nodule_MNXM60 → 2 Nodule_ADP + Nodule_CARBAMOYL-P + 2 Nodule_MNXM1 + Nodule_MNXM89557 + Nodule_MNXM9 in the compartment p. Nodule_R_CARBPSYN-RXN_p, encoded by Nodule_GN7V-62829 or Nodule_GN7V-62090 or Nodule_GN7V-64537 or Nodule_GN7V-65751 or Nodule_GN7V-65991 or Nodule_GN7V-43803 or Nodule_GN7V-46118 or Nodule_GN7V-48118 or Nodule_GN7V-49924.